One subsystem of Croceibacter_0 (cgj-tang/MAMBO_MCMC_run), a genome-scale metabolic model of an organism or community that the file does not name: 46 reactions and 37 genes.
The model file names no subsystems; reactions are grouped by the subsystem or pathway that their identifiers have in BiGG, VMH, KEGG or MetaCyc, so a group may be only a fragment of its pathway.

1. 2',3'-Cyclic CMP 3'-nucleotidohydrolase, EC 3.1.4.16
   H2O + 2',3'-Cyclic CMP => 3'-CMP  (cytosol_0)
   Genes: kb|g.381.peg.513

2. ATP:nucleoside-diphosphate phosphatransferase, EC 2.7.4.6
   ATP + UDP <=> ADP + UTP  (cytosol_0)
   Genes: kb|g.381.peg.1909

3. UTP:ammonia ligase(ADP-forming), EC 6.3.4.2
   ATP + NH3 + UTP <=> ADP + Phosphate + CTP + 2 H+  (cytosol_0)
   Genes: kb|g.381.peg.967

4. ATP:nucleoside-diphosphate phosphatransferase, EC 2.7.4.6
   ATP + CDP <=> ADP + CTP  (cytosol_0)
   Genes: kb|g.381.peg.1909

5. UTP:cytidine 5'-phosphotransferase, EC 2.7.1.48
   UTP + Cytidine <=> UDP + CMP  (cytosol_0)
   Genes: kb|g.381.peg.436

6. UTP:ammonia ligase(ADP-forming), EC 6.3.4.2
   H2O + ATP + L-Glutamine + UTP => ADP + Phosphate + L-Glutamate + CTP + 2 H+  (cytosol_0)
   Genes: kb|g.381.peg.967

7. P1,P4-Bis(5'-nucleosyl)-tetraphosphate nucleotidohydrolase, EC 3.6.1.17
   H2O + UppppU => UTP + UMP  (cytosol_0)
   Genes: kb|g.381.peg.387

8. Uridine 5'-monophosphate phosphohydrolase, EC 3.1.3.5
   H2O + UMP => Phosphate + H+ + Uridine  (cytosol_0)
   Genes: (kb|g.381.peg.51) or (kb|g.381.peg.1501)

9. ITP:uridine 5'-phosphotransferase, EC 2.7.1.48
   ITP + Uridine <=> IDP + UMP  (cytosol_0)
   Genes: kb|g.381.peg.436

10. ITP:cytidine 5'-phosphotransferase, EC 2.7.1.48
   ITP + Cytidine <=> CMP + IDP  (cytosol_0)
   Genes: kb|g.381.peg.1489

11. ATP:nucleoside-phosphate phosphotransferase, EC 2.7.4.14, 2.7.4.22, 2.7.4.4
   ATP + UMP <=> ADP + UDP  (cytosol_0)
   Genes: kb|g.381.peg.2006

12. ATP:uridine 5'-phosphotransferase, EC 2.7.1.48
   ATP + Uridine <=> ADP + UMP  (cytosol_0)
   Genes: kb|g.381.peg.436

13. GTP:uridine 5'-phosphotransferase, EC 2.7.1.48
   GTP + Uridine <=> GDP + UMP  (cytosol_0)
   Genes: kb|g.381.peg.436

14. ATP:CMP phosphotransferase, EC 2.7.4.14, 2.7.4.25
   ATP + dCMP <=> ADP + dCDP  (cytosol_0)
   Genes: kb|g.381.peg.1489

15. ATP:nucleoside-diphosphate phosphatransferase, EC 2.7.4.6
   ATP + dCDP <=> ADP + dCTP  (cytosol_0)
   Genes: kb|g.381.peg.1909

16. (S)-Dihydroorotate:oxygen oxidoreductase, EC 1.3.3.1, 1.3.98.1
   O2 + S-Dihydroorotate => H2O2 + Orotate  (cytosol_0)
   Genes: kb|g.381.peg.483

17. Orotidine-5'-phosphate:pyrophosphate phosphoribosyltransferase, EC 2.4.2.10
   PRPP + Orotate => PPi + Orotidylic acid  (cytosol_0)
   Genes: kb|g.381.peg.231

18. Orotidine-5'-phosphate carboxy-lyase, EC 4.1.1.23
   H+ + Orotidylic acid => CO2 + UMP  (cytosol_0)
   Genes: kb|g.381.peg.1370

19. Cytidine-5'-monophosphate phosphohydrolase, EC 3.1.3.5, 3.1.3.91
   H2O + CMP => Phosphate + H+ + Cytidine  (cytosol_0)
   Genes: (kb|g.381.peg.51) or (kb|g.381.peg.1501)

20. GTP:cytidine 5'-phosphotransferase, EC 2.7.1.-, 2.7.1.48
   GTP + Cytidine <=> GDP + CMP  (cytosol_0)
   Genes: kb|g.381.peg.436

21. Cytidine aminohydrolase, EC 3.5.4.5
   H2O + H+ + Cytidine => NH3 + Uridine  (cytosol_0)
   Genes: kb|g.381.peg.47

22. ATP:cytidine 5'-phosphotransferase, EC 2.7.1.-, 2.7.1.213, 2.7.1.48
   ATP + Cytidine <=> ADP + CMP  (cytosol_0)
   Genes: kb|g.381.peg.436

23. ATP:CMP phosphotransferase, EC 2.7.4.14, 2.7.4.25
   ATP + CMP <=> ADP + CDP  (cytosol_0)
   Genes: kb|g.381.peg.1489

24. 2'-Deoxycytidine diphosphate:oxidized-thioredoxin 2'-oxidoreductase, EC 1.17.4.1
   CDP + trdrd => H2O + dCDP + trdox  (cytosol_0)
   Genes: (kb|g.381.peg.2377) or (kb|g.381.peg.2668)

25. TRDR, EC 1.6.4.5, 1.8.1.9
   NADPH + H+ + trdox <=> NADP + trdrd  (cytosol_0)
   Genes: (kb|g.381.peg.1719) or (kb|g.381.peg.1574) or (kb|g.381.peg.899) or (kb|g.381.peg.577)

26. 2'-Deoxyuridine 5'-diphosphate:oxidized-thioredoxin, EC 1.17.4.1
   UDP + trdrd => H2O + dUDP + trdox  (cytosol_0)
   Genes: (kb|g.381.peg.2377) or (kb|g.381.peg.2668)

27. ATP:nucleoside-diphosphate phosphatransferase, EC 2.7.4.6
   ATP + dUDP <=> ADP + dUTP  (cytosol_0)
   Genes: kb|g.381.peg.1909

28. dUTP nucleotidohydrolase, EC 3.6.1.19, 3.6.1.23
   H2O + dUTP => PPi + dUMP  (cytosol_0)
   Genes: kb|g.381.peg.2027

29. ATP:deoxyuridine 5'-phosphotransferase, EC 2.7.1.21
   ATP + Deoxyuridine <=> ADP + dUMP  (cytosol_0)
   Genes: kb|g.381.peg.2687

30. 5,10-Methylenetetrahydrofolate:dUMP C-methyltransferase, EC 2.1.1.45
   5-10-Methylenetetrahydrofolate + dUMP => dTMP + Dihydrofolate  (cytosol_0)
   Genes: kb|g.381.peg.1394

31. ATP:thymidine 5'-phosphotransferase, EC 2.7.1.21
   ATP + Thymidine <=> ADP + dTMP  (cytosol_0)
   Genes: kb|g.381.peg.2687

32. ATP:dTMP phosphotransferase, EC 2.7.4.12, 2.7.4.13, 2.7.4.9
   ATP + dTMP <=> ADP + dTDP  (cytosol_0)
   Genes: kb|g.381.peg.1825

33. ATP:nucleoside-diphosphate phosphatransferase, EC 2.7.4.6
   ATP + dTDP <=> ADP + TTP  (cytosol_0)
   Genes: kb|g.381.peg.1909

34. Thymidylate 5'-phosphohydrolase, EC 3.1.3.35, 3.1.3.5
   H2O + dTMP => Phosphate + H+ + Thymidine  (cytosol_0)
   Genes: (kb|g.381.peg.51) or (kb|g.381.peg.1501)

35. 5'-nucleotidase (dUMP), EC 3.1.3.5
   H2O + dUMP => Phosphate + H+ + Deoxyuridine  (cytosol_0)
   Genes: ((kb|g.381.peg.51) or (kb|g.381.peg.1501)) or (kb|g.381.peg.2620)

36. deoxyuridine:orthophosphate 2-deoxy-D-ribosyltransferase, EC 2.4.2.1, 2.4.2.23, 2.4.2.3
   Phosphate + H+ + Deoxyuridine <=> Uracil + deoxyribose-1-phosphate  (cytosol_0)
   Genes: (kb|g.381.peg.301) or (kb|g.381.peg.1614)

37. UMP:pyrophosphate phosphoribosyltransferase, EC 2.4.2.9
   Uracil + PRPP => PPi + UMP  (cytosol_0)
   Genes: (kb|g.381.peg.1598) and (kb|g.381.peg.1598)

38. Uracil hydro-lyase (adding D-ribose 5-phosphate), EC 3.2.-.-, 4.2.1.70
   Uracil + ribose-5-phosphate => H2O + Pseudouridine 5'-phosphate  (cytosol_0)
   Genes: ((kb|g.381.peg.1065) and (kb|g.381.peg.2123)) or unknown genes and (kb|g.381.peg.1632) and (kb|g.381.peg.318) and unknown genes

39. ATP:dTMP phosphotransferase, EC 2.7.4.4, 2.7.4.9
   ATP + dUMP <=> ADP + dUDP  (cytosol_0)
   Genes: kb|g.381.peg.2006

40. 2',3'-Cyclic UMP 3'-nucleotidohydrolase, EC 3.1.4.16
   H2O + 2',3'-Cyclic UMP => 3'-UMP  (cytosol_0)
   Genes: kb|g.381.peg.513

41. 2'-Deoxycytidine 5'-monophosphate phosphohydrolase, EC 3.1.3.-, 3.1.3.5
   H2O + dCMP => Phosphate + H+ + Deoxycytidine  (cytosol_0)
   Genes: (kb|g.381.peg.51) or (kb|g.381.peg.1501)

42. Deoxycytidine aminohydrolase, EC 3.5.4.14, 3.5.4.5
   H2O + H+ + Deoxycytidine => NH3 + Deoxyuridine  (cytosol_0)
   Genes: kb|g.381.peg.47

43. (S)-Dihydroorotate amidohydrolase, EC 3.5.2.3
   H2O + S-Dihydroorotate <=> H+ + N-Carbamoyl-L-aspartate  (cytosol_0)
   Genes: (kb|g.381.peg.101) or (kb|g.381.peg.1169)

44. Carbon-dioxide:L-glutamine amido-ligase (ADP-forming,, EC 6.3.5.5
   H2O + 2 ATP + L-Glutamine + H2CO3 => 2 ADP + Phosphate + L-Glutamate + H+ + Carbamoylphosphate  (cytosol_0)
   Genes: (kb|g.381.peg.661) and (kb|g.381.peg.1349)

45. Carbamoyl-phosphate:L-aspartate carbamoyltransferase, EC 2.1.3.2
   L-Aspartate + Carbamoylphosphate => Phosphate + 2 H+ + N-Carbamoyl-L-aspartate  (cytosol_0)
   Genes: kb|g.381.peg.1789

46. dCMP aminohydrolase, EC 3.5.4.12
   H2O + H+ + dCMP => NH3 + dUMP  (cytosol_0)
   Genes: kb|g.381.peg.2278

Genes: kb|g.381.peg.436, kb|g.381.peg.1909, kb|g.381.peg.1789, kb|g.381.peg.2687, kb|g.381.peg.1370, kb|g.381.peg.513, kb|g.381.peg.387, kb|g.381.peg.2027, kb|g.381.peg.47, kb|g.381.peg.1489, kb|g.381.peg.967, kb|g.381.peg.1598, kb|g.381.peg.1065, kb|g.381.peg.2123, kb|g.381.peg.1632, kb|g.381.peg.318, kb|g.381.peg.483, kb|g.381.peg.51, kb|g.381.peg.1501, kb|g.381.peg.1825, kb|g.381.peg.1394, kb|g.381.peg.101, kb|g.381.peg.1169, kb|g.381.peg.2377, kb|g.381.peg.2668, kb|g.381.peg.2620, kb|g.381.peg.661, kb|g.381.peg.1349, kb|g.381.peg.2278, kb|g.381.peg.2006, kb|g.381.peg.1719, kb|g.381.peg.1574, kb|g.381.peg.899, kb|g.381.peg.577, kb|g.381.peg.231, kb|g.381.peg.301, kb|g.381.peg.1614

Subsystem: Pyrimidine metabolism